Synthesis and degradation of ketone bodies in an organism or community that the file does not name
Subsystem of 5_Hermetia_illucens_01 (BigDataInSilicoBiologyGroup/Hermetia_illucens_metabolic_model), a genome-scale metabolic model of an organism or community that the file does not name. It holds 3 reactions and 10 genes.

1. 3-hydroxybutyrate dehydrogenase
   (R)-3-Hydroxybutanoate + NAD+ <-> Acetoacetate + H+ + NADH  (cytosol)
   Genes: XP_037906324.1 or XP_037907856.1 or XP_037908139.1 or XP_037908461.1 or XP_037907941.1 or XP_037907942.1 or XP_037906579.1 or XP_037920772.1

2. hydroxymethylglutaryl-CoA lyase
   (S)-3-Hydroxy-3-methylglutaryl-CoA <-> Acetoacetate + Acetyl-CoA  (cytosol)
   Genes: XP_037912965.1
   Note: lit, say rev and biocyc say irr

3. hydroxymethylglutaryl-CoA synthase, EC 2.3.3.10
   acetoacetyl-CoA + Acetyl-CoA + H2O -> CoA + H+ + (S)-3-Hydroxy-3-methylglutaryl-CoA  (cytosol)
   Genes: XP_037922851.1
   Note: lit, and biocyc say irr